One subsystem of Clostridium difficile R20291 (csbl/Jenior_CdifficileGENRE_2021), a genome-scale metabolic model of Clostridioides difficile R20291: 4 reactions and 6 genes.
The model file names no subsystems; reactions are grouped by the subsystem or pathway that their identifiers have in BiGG, VMH, KEGG or MetaCyc, so a group may be only a fragment of its pathway.

- H+ + L-Cysteate <-> CO2 + Taurine in the cytosol. 3-Sulfo-L-alanine carboxy-lyase (taurine-forming) (EC 4.1.1.-, 4.1.1.15, 4.1.1.29), encoded by 645463.3.peg.878.
- L-Arginine + Taurine <-> Ornithine + Taurocyamine in the cytosol. L-arginine:taurine amidinotransferase (EC 2.1.4.1), encoded by 645463.3.peg.2158 or 645463.3.peg.2366 or 645463.3.peg.3111.
- Phosphate + Acetyl-CoA <-> CoA + Acetylphosphate in the cytosol. Phosphate acetyltransferase (EC 2.3.1.8), encoded by 645463.3.peg.125.
- ADP + Acetylphosphate -> ATP + Acetate in the cytosol. ATP:acetate phosphotransferase (EC 2.7.2.1, 2.7.2.15), encoded by 645463.3.peg.1079.

Subsystem: Taurine and hypotaurine metabolism